GEM-MIT1002_DRAM_SEED_model (C-CoMP-STC/GEM-mit1002): Porphyrin and chlorophyll metabolism
Organism: Alteromonas macleodii
21 reactions and 20 genes.
The model file names no subsystems; reactions are grouped by the subsystem or pathway that their identifiers have in BiGG, VMH, KEGG or MetaCyc, so a group may be only a fragment of its pathway.

1. Uroporphyrinogen I carboxy-lyase (rxn03384_c0), EC 4.1.1.37
   4 H+ + UroporphyrinogenI → 4 CO2 + CoproporphyrinogenI  (cytosol_0)
   Genes: MIT1002_03796

2. adenosylcobyric acid:(R)-1-aminopropan-2-yl phosphate ligase (rxn04384_c0), EC 6.3.1.10
   ATP + (R)-1-Aminopropan-2-yl phosphate + Adenosylcobyric acid → ADP + Phosphate + H+ + Adenosyl cobinamide phosphate  (cytosol_0)
   Genes: MIT1002_03144

3. ATP:cob(I)yrinic acid-a,c-diamide Cobeta-adenosyltransferase (rxn03535_c0), EC 2.5.1.17
   ATP + H+ + Cob(I)yrinate diamide → Triphosphate + Adenosyl cobyrinate diamide  (cytosol_0)
   Genes: MIT1002_01644

4. 5 aminolevulinate hydro lyase adding 5 aminolevulinate and cyclizing porphobilinogen forming (rxn00029_c0), EC 4.2.1.24
   2 5-Aminolevulinate → 2 H2O + H+ + Porphobilinogen  (cytosol_0)
   Genes: MIT1002_00512

5. porphobilinogen 4 2 carboxyethyl 3 carboxymethylpyrrol 2 ylmethyltransferase hydrolysing (rxn00060_c0), EC 2.5.1.61, 4.3.1.8
   H2O + 4 Porphobilinogen → 4 NH3 + Hydroxymethylbilane  (cytosol_0)
   Genes: MIT1002_00102

6. Hydroxymethylbilane hydro-lyase(cyclizing) (rxn02264_c0), EC 4.2.1.75
   Hydroxymethylbilane ⇌ H2O + UroporphyrinogenIII  (cytosol_0)
   Genes: MIT1002_00101

7. S-Adenosyl-L-methionine:uroporphyrin-III C-methyltransferase (rxn02287_c0), EC 2.1.1.107
   2 S-Adenosyl-L-methionine + UroporphyrinogenIII ⇌ 2 S-Adenosyl-homocysteine + H+ + Precorrin 2  (cytosol_0)
   Genes: MIT1002_00701 or MIT1002_00100 or MIT1002_00665

8. S-Adenosyl-L-methionine:uroporphyrin-III C-methyltransferase (rxn02774_c0), EC 1.3.1.76
   NAD + Precorrin 2 ⇌ NADH + 2 H+ + Sirohydrochlorin  (cytosol_0)
   Genes: MIT1002_00665

9. S-Adenosyl-L-methionine:uroporphyrin-III C-methyltransferase (rxn02056_c0), EC 4.99.1.4
   2 H+ + Siroheme ⇌ Sirohydrochlorin + Fe2+  (cytosol_0)
   Genes: MIT1002_00665

10. protoheme ferro lyase protoporphyrin forming (rxn00224_c0), EC 4.99.1.1
   Protoporphyrin + Fe2+ ⇌ Heme + 2 H+  (cytosol_0)
   Genes: MIT1002_03783

11. protoheme IX farnesyltransferase (rxn05120_c0), EC 2.5.1.-
   H2O + Heme + Farnesyldiphosphate → PPi + H+ + hemeO  (cytosol_0)
   Genes: MIT1002_03925 or MIT1002_04027

12. Fe(II):oxygen oxidoreductase (rxn00056_c0), EC 1.16.3.1
   O2 + 4 H+ + 4 Fe2+ → 2 H2O + 4 fe3  (cytosol_0)
   Genes: MIT1002_02126 or MIT1002_02127

13. Uroporphyrinogen-III carboxy-lyase (rxn02288_c0), EC 4.1.1.37
   4 H+ + UroporphyrinogenIII → 4 CO2 + CoproporphyrinogenIII  (cytosol_0)
   Genes: MIT1002_03796

14. coproporphyrinogen III S adenosyl L methionine oxidoreductasedecarboxylating (rxn04704_c0), EC 1.3.98.3, 1.3.99.22
   2 S-Adenosyl-L-methionine + CoproporphyrinogenIII → 2 CO2 + 2 L-Methionine + ProtoporphyrinogenIX + 2 5'-Deoxyadenosine  (cytosol_0)
   Genes: MIT1002_00939 or MIT1002_02323

15. Coproporphyrinogen:oxygen oxidoreductase(decarboxylating) (rxn02303_c0), EC 1.3.3.3
   O2 + 2 H+ + CoproporphyrinogenIII → 2 H2O + 2 CO2 + ProtoporphyrinogenIX  (cytosol_0)
   Genes: MIT1002_00026

16. (S)-4-Amino-5-oxopentanoate 4,5-aminomutase (rxn01629_c0), EC 5.4.3.8
   5-Aminolevulinate ⇌ L-Glutamate1-semialdehyde  (cytosol_0)
   Genes: MIT1002_00422

17. L glutamate semialdehyde NADP plus oxidoreductaseL glutamyl tRNAGlu forming (rxn06591_c0), EC 1.2.1.70
   NADPH + H+ + L-Glutamyl-tRNA-Glu ⇌ NADP + L-Glutamate1-semialdehyde + tRNA-Glu  (cytosol_0)
   Genes: MIT1002_01513

18. L-Glutamate:tRNA(Glu) ligase (AMP-forming) (rxn06937_c0), EC 6.1.1.17, 6.1.1.24
   ATP + L-Glutamate + tRNA-Glu → PPi + AMP + H+ + L-Glutamyl-tRNA-Glu  (cytosol_0)
   Genes: MIT1002_01402

19. ATP:cobinamide Cobeta-adenosyltransferase (rxn05029_c0), EC 2.5.1.17
   ATP + H+ + Cobinamide → Triphosphate + Adenosyl cobinamide  (cytosol_0)
   Genes: MIT1002_01644

20. ATP:cob(I)alamin Co-beta-adenosyltransferase (rxn01084_c0), EC 2.5.1.17
   ATP + Cbl → Calomide + Triphosphate  (cytosol_0)
   Genes: MIT1002_01644

21. adenosylcobyric acid:(R)-1-aminopropan-2-ol ligase (ADP-forming) (rxn05054_c0), EC 6.3.1.10
   ATP + 1-Aminopropan-2-ol + Adenosylcobyric acid → ADP + Phosphate + H+ + Adenosyl cobinamide  (cytosol_0)
   Genes: MIT1002_03144